Glycine, serine and threonine metabolism in Acidithiobacillus caldus (strain SM-1)
Subsystem of Path2Models BMID000000141168, a genome-scale metabolic model of Acidithiobacillus caldus (strain SM-1). It holds 23 reactions and 39 genes.
The model assigns no subsystems; reactions are grouped by the KEGG pathway of their KEGG reaction, so a group may be only a fragment of its pathway. Arrows are two-way because the pipeline did not curate directions.

1. ATP:L-aspartate 4-phosphotransferase, EC 2.7.2.4
   ATP + L-aspartate(1-) <-> 4-phosphonato-L-aspartic acid(2-) + ADP  (intracellular)
   Genes: ATC_RS12240 [Atc_2450] or MetaCyc_GJBS_2487_MONOMER

2. L-Aspartate-4-semialdehyde:NADP+ oxidoreductase (phosphorylating), EC 1.2.1.11
   H(+) + 4-phosphonato-L-aspartic acid(2-) + NADPH <-> L-aspartate 4-semialdehyde + NADP(+) + phosphate  (intracellular)
   Genes: ATC_RS10885 [Atc_2176] or MetaCyc_GJBS_2209_MONOMER

3. L-Homoserine:NAD+ oxidoreductase, EC 1.1.1.3
   H(+) + NADH(2-) + L-aspartate 4-semialdehyde <-> L-homoserine zwitterion + NAD(+)  (intracellular)
   Genes: ATC_RS01530 [Atc_0310]

4. ATP:L-homoserine O-phosphotransferase, EC 2.7.1.39
   H(+) + O-phosphonato-L-homoserine(2-) + ADP <-> ATP + L-homoserine zwitterion  (intracellular)
   Genes: ATC_RS13540 [Atc_2709] or MetaCyc_GJBS_2754_MONOMER

5. L-homoserine:NADP+ oxidoreductase, EC 1.1.1.3
   H(+) + L-aspartate 4-semialdehyde + NADPH <-> L-homoserine zwitterion + NADP(+)  (intracellular)
   Genes: ATC_RS01530 [Atc_0310] or MetaCyc_GJBS_312_MONOMER

6. dihydrolipoylprotein:NAD+ oxidoreductase, EC 1.8.1.4
   H(+) + NADH(2-) + lipoylprotein <-> dihydrolipoylprotein + NAD(+)  (intracellular)
   Genes: ATC_RS01370 [Atc_0278] or ATC_RS04965 [Atc_1002] or ATC_RS11400 [Atc_2277]

7. S-aminomethyldihydrolipoylprotein:(6S)-tetrahydrofolate aminomethyltransferase (ammonia-forming), EC 2.1.2.10
   NH4(+) + dihydrolipoylprotein + (6R)-5,10-methylenetetrahydrofolate <-> (6S)-5,6,7,8-tetrahydrofolate + S(8)-aminomethyldihydrolipoylprotein  (intracellular)
   Genes: gcvT [Atc_0911] or glyA [Atc_0579]

8. glycine:lipoylprotein oxidoreductase (decarboxylating and acceptor-aminomethylating), EC 1.4.4.2
   CO(2) + S(8)-aminomethyldihydrolipoylprotein <-> glycine + lipoylprotein  (intracellular)
   Genes: gcvPA [Atc_0913] or gcvPB [Atc_0914]

9. 5,10-Methylenetetrahydrofolate:glycine hydroxymethyltransferase, EC 2.1.2.1
   (6R)-5,10-methylenetetrahydrofolate + H2O + glycine <-> L-serine + (6S)-5,6,7,8-tetrahydrofolate  (intracellular)
   Genes: glyA [Atc_0579] or gcvT [Atc_0911] or MetaCyc_GJBS_586_MONOMER

10. O-phospho-L-serine phosphohydrolase, EC 3.1.3.2, 3.1.3.26, 3.1.3.3, 3.1.3.8
   H2O + O-phospho-L-serine <-> L-serine + phosphate  (intracellular)
   Genes: serB [Atc_2487] or MetaCyc_GJBS_1723_MONOMER or MetaCyc_GJBS_2529_MONOMER

11. L-serine ammonia-lyase, EC 4.2.1.13, 4.3.1.15, 4.3.1.17, 4.3.1.19
   NH4(+) + pyruvate <-> L-serine  (intracellular)
   Genes: ilvA [Atc_1318]

12. CDP-diacylglycerol:L-serine 3-phosphatidyltransferase, EC 2.7.8.8
   H(+) + CMP + 3-sn-phosphatidyl-L-serine <-> a CDP-diacylglycerol + L-serine  (intracellular)
   Genes: pssA [Atc_1762] or MetaCyc_GJBS_1788_MONOMER

13. L-serine hydro-lyase [adding 1-C-(indol-3-yl)glycerol 3-phosphate; L-tryptophan and glyceraldehyde-3-phosphate-forming], EC 4.2.1.20
   H2O + D-glyceraldehyde 3-phosphate + L-tryptophan zwitterion <-> L-serine + (1S,2R)-1-C-(indol-3-yl)glycerol 3-phosphate(2-)  (intracellular)
   Genes: trpA [Atc_2171] or trpB [Atc_2172] or MetaCyc_GJBS_2205_MONOMER

14. L-Serine:glyoxylate aminotransferase, EC 2.6.1.45
   L-serine + glyoxylate <-> glycine + 3-hydroxypyruvate  (intracellular)
   Genes: glyA [Atc_0579]

15. glycine:oxygen oxidoreductase (deaminating), EC 1.4.3.19, 1.4.3.3
   H2O + glycine + dioxygen <-> NH4(+) + hydrogen peroxide + glyoxylate  (intracellular)
   Genes: MetaCyc_GJBS_1320_MONOMER

16. L-threonine ammonia-lyase (2-oxobutanoate-forming), EC 4.3.1.19
   NH4(+) + 2-oxobutanoate <-> L-threonine zwitterion  (intracellular)
   Genes: ilvA [Atc_1318] or MetaCyc_GJBS_1340_MONOMER

17. O-phospho-L-homoserine phosphate-lyase (adding water;L-threonine-forming), EC 4.2.3.1, 4.2.99.2
   O-phosphonato-L-homoserine(2-) + H2O <-> L-threonine zwitterion + phosphate  (intracellular)
   Genes: thrC [Atc_0311] or MetaCyc_GJBS_313_MONOMER

18. L-cystathionine cysteine-lyase (deaminating; 2-oxobutanoate-forming), EC 4.4.1.1
   H2O + L-cystathionine dizwitterion <-> NH4(+) + 2-oxobutanoate + L-cysteine zwitterion  (intracellular)
   Genes: MetaCyc_GJBS_249_MONOMER

19. L-serine hydro-lyase (adding homocysteine; L-cystathionine-forming), EC 4.2.1.22
   H2O + L-cystathionine dizwitterion <-> homocysteine zwitterion + L-serine  (intracellular)
   Genes: MetaCyc_GJBS_249_MONOMER

20. Trimethylaminoacetate:L-homosysteine S-methyltransferase, EC 2.1.1.5
   homocysteine zwitterion + betaine <-> N,N-dimethylglycine zwitterion + L-methionine zwitterion  (intracellular)
   Genes: metE [Atc_2679]

21. 3-Phospho-D-glycerate:NAD+ 2-oxidoreductase, EC 1.1.1.95
   H(+) + NADH(2-) + 3-phospho-hydroxypyruvate <-> 3-phospho-D-glycerate + NAD(+)  (intracellular)
   Genes: MetaCyc_GJBS_1107_MONOMER

22. 2-Phospho-D-glycerate 2,3-phosphomutase, EC 5.4.2.1, 5.4.2.4
   3-phospho-D-glycerate <-> 2-phospho-D-glycerate  (intracellular)
   Genes: gpmI [Atc_1329] or ATC_RS12920 [Atc_2583] or gpmI [Atc_2668] or MetaCyc_GJBS_1351_MONOMER or MetaCyc_GJBS_2628_MONOMER or MetaCyc_GJBS_2713_MONOMER

23. 3-Phosphoserine:2-oxoglutarate aminotransferase, EC 2.6.1.52
   2-oxoglutarate + O-phospho-L-serine <-> 3-phospho-hydroxypyruvate + L-glutamate  (intracellular)
   Genes: serC [Atc_1387] or MetaCyc_GJBS_1409_MONOMER